# Biosynthesis of nucleotide sugars - Sphingomonas sp. R1
KEGG pathway sprr01250
Organism: Sphingomonas sp. R1 (Prokaryotes > Bacteria > Alphaproteobacteria > Sphingomonas)
Projected from a reference pathway through KEGG orthologs, so not all of it need apply to this organism.
Only part of this genome's gene assignments is listed here.
Class: Pathway map

[UDP-MurNAc biosynthesis, Fru-6P => UDP-MurNAc (module M00995, complete in this genome)]
(1) D-Fructose 6-phosphate => D-Glucosamine 6-phosphate. Reaction R00768.
(2) D-Glucosamine 6-phosphate => alpha-D-Glucosamine 1-phosphate. alpha-D-Glucosamine 1-phosphate <=> D-Glucosamine 6-phosphate (R02060, EC 5.4.2.10). Catalysed by phosphoglucosamine mutase: glmM (OIM94_14060).
(3) alpha-D-Glucosamine 1-phosphate => N-Acetyl-alpha-D-glucosamine 1-phosphate. Acetyl-CoA + alpha-D-Glucosamine 1-phosphate <=> CoA + N-Acetyl-alpha-D-glucosamine 1-phosphate (R05332, EC 2.3.1.157). Catalysed by bifunctional UDP-N-acetylglucosamine pyrophosphorylase / glucosamine-1-phosphate N-acetyltransferase: glmU (OIM94_18195).
(4) N-Acetyl-alpha-D-glucosamine 1-phosphate => UDP-N-acetyl-alpha-D-glucosamine. UTP + N-Acetyl-alpha-D-glucosamine 1-phosphate <=> Diphosphate + UDP-N-acetyl-alpha-D-glucosamine (R00416, EC 2.7.7.23). Catalysed by bifunctional UDP-N-acetylglucosamine pyrophosphorylase / glucosamine-1-phosphate N-acetyltransferase: glmU.
(5) UDP-N-acetyl-alpha-D-glucosamine => UDP-N-acetyl-3-(1-carboxyvinyl)-D-glucosamine. Phosphoenolpyruvate + UDP-N-acetyl-alpha-D-glucosamine <=> UDP-N-acetyl-3-(1-carboxyvinyl)-D-glucosamine + Orthophosphate (R00660, EC 2.5.1.7). Catalysed by UDP-N-acetylglucosamine 1-carboxyvinyltransferase: murA (OIM94_14830).
(6) UDP-N-acetyl-3-(1-carboxyvinyl)-D-glucosamine => UDP-N-acetylmuramate. UDP-N-acetylmuramate + NAD+ <=> UDP-N-acetyl-3-(1-carboxyvinyl)-D-glucosamine + NADH + H+ (R03191, EC 1.3.1.98). Catalysed by UDP-N-acetylmuramate dehydrogenase: murB (OIM94_06735). Alternatively: UDP-N-acetylmuramate + NADP+ <=> UDP-N-acetyl-3-(1-carboxyvinyl)-D-glucosamine + NADPH + H+ (R03192, EC 1.3.1.98). Catalysed by UDP-N-acetylmuramate dehydrogenase: murB.

[dTDP-L-Rha biosynthesis, Glc-1P => dTDP-L-Rha (module M00793, complete in this genome)]
(1) D-Glucose 1-phosphate => dTDP-glucose. Reaction R02328.
(2) dTDP-glucose => dTDP-4-oxo-6-deoxy-D-glucose. dTDP-glucose <=> dTDP-4-oxo-6-deoxy-D-glucose + H2O (R06513, EC 4.2.1.46). Catalysed by dTDP-glucose 4,6-dehydratase: rfbB (OIM94_08685).
(3) dTDP-4-oxo-6-deoxy-D-glucose <=> dTDP-4-dehydro-beta-L-rhamnose (R06514, EC 5.1.3.13). Catalysed by dTDP-4-dehydrorhamnose 3,5-epimerase: rfbC (OIM94_08680).
(4) dTDP-4-dehydro-beta-L-rhamnose => dTDP-L-rhamnose. dTDP-L-rhamnose + NADP+ <=> dTDP-4-dehydro-beta-L-rhamnose + NADPH + H+ (R02777, EC 1.1.1.133). Catalysed by dTDP-4-dehydrorhamnose reductase: rfbD (OIM94_08690).

[CMP-KDO biosynthesis, ribulose-5P => CMP-KDO (module M00063, partly present)]
(1) D-Ribulose 5-phosphate => D-Arabinose 5-phosphate. Reaction R01530.
(2) D-Arabinose 5-phosphate => 3-Deoxy-D-manno-octulosonate 8-phosphate. 3-Deoxy-D-manno-octulosonate 8-phosphate + Orthophosphate <=> Phosphoenolpyruvate + D-Arabinose 5-phosphate + H2O (R03254, EC 2.5.1.55). Catalysed by 2-dehydro-3-deoxyphosphooctonate aldolase (KDO 8-P synthase): kdsA (OIM94_12325).
(3) 3-Deoxy-D-manno-octulosonate 8-phosphate => 3-Deoxy-D-manno-octulosonate. Reaction R03350.
(4) 3-Deoxy-D-manno-octulosonate => CMP-3-deoxy-D-manno-octulosonate. CTP + 3-Deoxy-D-manno-octulosonate <=> Diphosphate + CMP-3-deoxy-D-manno-octulosonate (R03351, EC 2.7.7.38). Catalysed by 3-deoxy-manno-octulosonate cytidylyltransferase (CMP-KDO synthetase): kdsB (OIM94_13120).

[Further reactions]
GDP-mannose => GDP-4-dehydro-6-deoxy-D-mannose. GDP-mannose <=> GDP-4-dehydro-6-deoxy-D-mannose + H2O (R00888, EC 4.2.1.47). Catalysed by GDPmannose 4,6-dehydratase: gmd (OIM94_12920).
D-Glucose 1-phosphate => UDP-glucose. UTP + D-Glucose 1-phosphate <=> Diphosphate + UDP-glucose (R00289, EC 2.7.7.9). Catalysed by UTP--glucose-1-phosphate uridylyltransferase: galU (OIM94_18315).
UDP-glucuronate <=> UDP-D-galacturonate (R01385, EC 5.1.3.6). Catalysed by UDP-glucuronate 4-epimerase: OIM94_18325.
UDP-N-acetyl-alpha-D-glucosamine <=> UDP-N-acetyl-D-mannosamine (R00420, EC 5.1.3.14). Catalysed by UDP-N-acetylglucosamine 2-epimerase (non-hydrolysing): wecB (OIM94_18310).
UDP-glucose <=> UDP-alpha-D-galactose (R00291, EC 5.1.3.2). Catalysed by UDP-glucose 4-epimerase: galE (OIM94_15790).
dTDP-6-deoxy-beta-L-talose <=> dTDP-L-rhamnose (R10279, EC 5.1.3.25). Catalysed by dTDP-L-rhamnose 4-epimerase: OIM94_00770.
alpha-D-Glucose 6-phosphate <=> D-Fructose 6-phosphate (R13199, EC 5.3.1.9). Catalysed by glucose-6-phosphate isomerase: pgi (OIM94_14035).
D-Fructose => D-Fructose 6-phosphate. ATP + D-Fructose <=> ADP + D-Fructose 6-phosphate (R00760, EC 2.7.1.4). Catalysed by fructokinase: OIM94_11005.

[Modules complete in this genome]
dTDP-L-Rha biosynthesis, Glc-1P => dTDP-L-Rha (M00793)
UDP-GlcNAc biosynthesis, prokaryotes, Fru-6P => UDP-GlcNAc (M00909)
UDP-MurNAc biosynthesis, Fru-6P => UDP-MurNAc (M00995)
UDP-GlcA/GalA biosynthesis, UDP-Glc => UDP-GlcA => UDP-GalA (M00999)
UDP-ManNAcA biosynthesis, UDP-GlcNAc => UDP-ManNAcA (M01014)
UDP-Galf biosynthesis, UDP-Glc => UDP-Galf (M01004)
